Pyrimidine metabolism in Streptococcus ratti
Subsystem of 1341.5 (emmamglass/ProbioticsAndWomensHealth), a genome-scale metabolic model of Streptococcus ratti. It holds 60 reactions and 47 genes.
The model file names no subsystems; reactions are grouped by the subsystem or pathway that their identifiers have in BiGG, VMH, KEGG or MetaCyc, so a group may be only a fragment of its pathway.
Gene identifiers with a prefix, such as srat:FY406_04655, appear to be sequence matches in KEGG and can belong to other species.

1. Dcmp Aminohydrolase, EC 3.5.4.12
   dCMP + H2O + H+ <=> dUMP + NH3  (cytosol)
   Genes: srat:FY406_04655

2. 5'-Nucleotidase (Dump), EC 3.1.3.5
   H2O + dUMP => Phosphate + Deoxyuridine  (cytosol)
   Genes: paee:R70331_06225 or llm:llmg_0192 or spat:A0O21_05090 or bih:BIP78_1623

3. deoxyuridine:orthophosphate 2-deoxy-D-ribosyltransferase, EC 2.4.2.1, 2.4.2.23, 2.4.2.3
   Deoxyuridine + Phosphate <=> Uracil + deoxyribose-1-phosphate  (cytosol)
   Genes: srat:FY406_09650 or srat:FY406_09635 or srat:FY406_09145

4. UMP diphosphorylase, EC 2.4.2.9
   Uracil + PRPP => PPi + H+ + UMP  (cytosol)
   Genes: srat:FY406_08065 or srat:FY406_06150

5. ITP:uridine 5'-phosphotransferase, EC 2.7.1.48
   ITP + Uridine <=> IDP + UMP + H+  (cytosol)
   Genes: srat:FY406_00390

6. ITP:cytidine 5'-phosphotransferase, EC 2.7.1.48
   ITP + Cytidine <=> CMP + H+ + IDP  (cytosol)
   Genes: srat:FY406_00390

7. dUTP:uridine 5'-phosphotransferase, EC 2.7.1.48
   dUTP + Uridine <=> dUDP + H+ + UMP  (cytosol)
   Genes: srat:FY406_00390

8. dGTP:uridine 5'-phosphotransferase, EC 2.7.1.48
   dGTP + Uridine <=> dGDP + H+ + UMP  (cytosol)
   Genes: srat:FY406_00390

9. GTP:uridine 5'-phosphotransferase, EC 2.7.1.48
   GTP + Uridine <=> GDP + H+ + UMP  (cytosol)
   Genes: srat:FY406_00390

10. UTP:uridine 5'-phosphotransferase, EC 2.7.1.48
   UTP + Uridine <=> UDP + H+ + UMP  (cytosol)
   Genes: srat:FY406_00390

11. dCTP:uridine 5'-phosphotransferase, EC 2.7.1.48
   Uridine + dCTP <=> H+ + UMP + dCDP  (cytosol)
   Genes: srat:FY406_00390

12. dTTP:uridine 5'-phosphotransferase, EC 2.7.1.48
   Uridine + TTP <=> H+ + UMP + dTDP  (cytosol)
   Genes: srat:FY406_00390

13. ATP:uridine 5'-phosphotransferase, EC 2.7.1.48
   ATP + Uridine <=> ADP + H+ + UMP  (cytosol)
   Genes: srat:FY406_00390

14. dATP:uridine 5'-phosphotransferase, EC 2.7.1.48
   dATP + Uridine <=> H+ + UMP + dADP  (cytosol)
   Genes: srat:FY406_00390

15. Rxnqt-4150, EC 3.1.3.5
   H2O + UMP => Phosphate + Uridine  (cytosol)
   Genes: paee:R70331_06225 or llm:llmg_0192 or spat:A0O21_05090 or bih:BIP78_1623

16. Cytidine Deaminase, EC 3.5.4.5
   H2O + H+ + Cytidine <=> NH3 + Uridine  (cytosol)
   Genes: srat:FY406_09135 or sagp:V193_04415

17. Uridine:Phosphate Alpha-D-Ribosyltransferase, EC 2.4.2.2, 2.4.2.3
   Phosphate + Uridine <=> Uracil + Ribose 1-phosphate  (cytosol)
   Genes: srat:FY406_09145

18. Cytidine:orthophosphate alpha-D-ribosyltransferase, EC 2.4.2.2
   Cytosine + Ribose 1-phosphate => Phosphate + Cytidine  (cytosol)
   Genes: srat:FY406_09145

19. dCTP:cytidine 5'-phosphotransferase, EC 2.7.1.48
   dCTP + Cytidine <=> dCDP + CMP + H+  (cytosol)
   Genes: srat:FY406_00390

20. 2'-Deoxycytidine diphosphate:oxidized-thioredoxin 2'-oxidoreductase, EC 1.17.4.1
   CDP + trdrd <=> H2O + dCDP + trdox  (cytosol)
   Genes: jpo:G7058_09485 or srat:FY406_00455 or srat:FY406_00460 or abi:Aboo_1160

21. Cytidylate Kinase, EC 2.7.4.14, 2.7.4.25
   ATP + H+ + dCMP <=> ADP + dCDP  (cytosol)
   Genes: srat:FY406_07475

22. Thioredoxin Reductase (Nadph), EC 1.6.4.5, 1.8.1.9
   trdox + NADPH + H+ <=> trdrd + NADP  (cytosol)
   Genes: tfa:BW733_11380 or srat:FY406_05560 or bprc:D521_1445 or taci:TDSAC_0959

23. 2'-Deoxyuridine 5'-diphosphate:oxidized-thioredoxin, EC 1.17.4.1
   UDP + trdrd <=> H2O + dUDP + trdox  (cytosol)
   Genes: jpo:G7058_09485 or srat:FY406_00455 or srat:FY406_00460 or abi:Aboo_1160

24. dUTP:cytidine 5'-phosphotransferase, EC 2.7.1.48
   dUTP + Cytidine <=> CMP + H+ + dUDP  (cytosol)
   Genes: srat:FY406_00390

25. ATP:dUMP phosphotransferase, EC 2.7.4.4, 2.7.4.9
   ATP + H+ + dUMP <=> ADP + dUDP  (cytosol)
   Genes: srat:FY406_06205

26. dTTP:cytidine 5'-phosphotransferase, EC 2.7.1.48
   TTP + Cytidine <=> dTDP + CMP + H+  (cytosol)
   Genes: srat:FY406_00390

27. Thymidylate Kinase, EC 2.7.4.12, 2.7.4.13, 2.7.4.9
   ATP + H+ + dTMP <=> ADP + dTDP  (cytosol)
   Genes: srat:FY406_06205

28. UTP:cytidine 5'-phosphotransferase, EC 2.7.1.48
   UTP + Cytidine <=> UDP + CMP + H+  (cytosol)
   Genes: srat:FY406_00390

29. dGTP:cytidine 5'-phosphotransferase, EC 2.7.1.48
   dGTP + Cytidine <=> CMP + H+ + dGDP  (cytosol)
   Genes: srat:FY406_00390

30. ATP:cytidine 5'-phosphotransferase, EC 2.7.1.-, 2.7.1.213, 2.7.1.48
   ATP + Cytidine <=> ADP + CMP + H+  (cytosol)
   Genes: srat:FY406_00390

31. GTP:cytidine 5'-phosphotransferase, EC 2.7.1.-, 2.7.1.48
   GTP + Cytidine <=> GDP + CMP + H+  (cytosol)
   Genes: srat:FY406_00390

32. dATP:cytidine 5'-phosphotransferase, EC 2.7.1.48
   dATP + Cytidine <=> dADP + CMP + H+  (cytosol)
   Genes: srat:FY406_00390

33. Ump Kinase, EC 2.7.4.14, 2.7.4.22, 2.7.4.4
   ATP + H+ + UMP <=> ADP + UDP  (cytosol)
   Genes: srat:FY406_06390 or srat:FY406_07475

34. Thymidine:Phosphate Deoxy-Alpha-D-Ribosyltransferase, EC 2.4.2.2, 2.4.2.4
   Phosphate + Thymidine <=> deoxyribose-1-phosphate + Thymine  (cytosol)
   Genes: srat:FY406_09145

35. 5-Methylcytosine aminohydrolase, EC 3.5.4.1
   5-Methylcytosine + H2O + H+ <=> Thymine + NH3  (cytosol)
   Genes: nma:NMA1129 or sfa:Sfla_2548

36. Deoxycytidine aminohydrolase, EC 3.5.4.14, 3.5.4.5
   H2O + H+ + Deoxycytidine <=> NH3 + Deoxyuridine  (cytosol)
   Genes: srat:FY406_09135 or sagp:V193_04415

37. ATP:deoxyuridine 5'-phosphotransferase, EC 2.7.1.21
   ATP + Deoxyuridine <=> ADP + H+ + dUMP  (cytosol)
   Genes: srat:FY406_08970

38. 5,10-Methylenetetrahydrofolate:dUMP C-methyltransferase, EC 2.1.1.45
   5-10-Methylenetetrahydrofolate + dUMP => dTMP + Dihydrofolate  (cytosol)
   Genes: srat:FY406_08400

39. 5'-nucleotidase (dTMP), EC 3.1.3.35, 3.1.3.5
   dTMP + H2O => Thymidine + Phosphate  (cytosol)
   Genes: paee:R70331_06225 or llm:llmg_0192 or spat:A0O21_05090 or bih:BIP78_1623

40. ATP:thymidine 5'-phosphotransferase, EC 2.7.1.21
   Thymidine + ATP <=> dTMP + ADP + H+  (cytosol)
   Genes: srat:FY406_08970

41. CARBPSYN-RXN, EC 6.3.5.5
   H2CO3 + H2O + 2 ATP + L-Glutamine => Carbamoylphosphate + 2 ADP + Phosphate + L-Glutamate + 2 H+  (cytosol)
   Genes: haxi:HAALTHF_04080n or srat:FY406_08075 or ere:EUBREC_0732 or srat:FY406_08080

42. ASPCARBTRANS-RXN, EC 2.1.3.2
   L-Aspartate + Carbamoylphosphate => N-Carbamoyl-L-aspartate + Phosphate + H+  (cytosol)
   Genes: srat:FY406_08070

43. Dihydroorotase, EC 3.5.2.3
   H+ + N-Carbamoyl-L-aspartate <=> H2O + S-Dihydroorotate  (cytosol)
   Genes: srat:FY406_09525

44. (S)-Dihydroorotate:Nad+ Oxidoreductase, EC 1.3.1.14, 1.3.3.2
   S-Dihydroorotate + NAD <=> Orotate + NADH + H+  (cytosol)
   Genes: cow:Calow_1168 or srat:FY406_09565

45. OPRT, EC 2.4.2.10
   Orotidylic acid + PPi + H+ <=> PRPP + Orotate  (cytosol)
   Genes: srat:FY406_09555

46. Dihydroorotate Dehydrogenase (Ambiguous), EC 1.3.3.1, 1.3.98.1
   O2 + S-Dihydroorotate => H2O2 + Orotate  (cytosol)
   Genes: srat:FY406_00795

47. Cytosine aminohydrolase, EC 3.5.4.1
   Cytosine + H2O + H+ => NH3 + Uracil  (cytosol)
   Genes: nma:NMA1129 or sfa:Sfla_2548

48. Dutp Pyrophosphatase, EC 3.6.1.19, 3.6.1.23
   H2O + dUTP => PPi + 2 H+ + dUMP  (cytosol)
   Genes: srat:FY406_05940 or ntr:B0W44_04475 or srat:FY406_01555

49. 5'-Nucleotidase (Dcmp), EC 3.1.3.-, 3.1.3.5
   H2O + dCMP => Deoxycytidine + Phosphate  (cytosol)
   Genes: paee:R70331_06225 or llm:llmg_0192 or spat:A0O21_05090 or bih:BIP78_1623

50. Cytidine-5'-Monophosphate Phosphohydrolase, EC 3.1.3.5, 3.1.3.91
   H2O + CMP => Phosphate + Cytidine  (cytosol)
   Genes: paee:R70331_06225 or llm:llmg_0192 or spat:A0O21_05090 or bih:BIP78_1623

51. 2',3'-Cyclic UMP 3'-nucleotidohydrolase, EC 3.1.4.16
   2',3'-Cyclic UMP + H2O <=> 3'-UMP + H+  (cytosol)
   Genes: srat:FY406_00010 or spat:A0O21_05090

52. 3'-nucleotidase (3'-UMP), EC 3.1.3.6
   H2O + 3'-UMP => Phosphate + Uridine  (cytosol)
   Genes: srat:FY406_00010 or spat:A0O21_05090

53. 2',3'-Cyclic CMP 3'-nucleotidohydrolase, EC 3.1.4.16
   2',3'-Cyclic CMP + H2O <=> 3'-CMP + H+  (cytosol)
   Genes: srat:FY406_00010 or spat:A0O21_05090

54. 3'-nucleotidase (3'-cMP), EC 3.1.3.6
   H2O + 3'-CMP => Phosphate + Cytidine  (cytosol)
   Genes: srat:FY406_00010 or spat:A0O21_05090

55. Cytidylate Kinase, EC 2.7.4.14, 2.7.4.25
   ATP + CMP + H+ <=> ADP + CDP  (cytosol)
   Genes: srat:FY406_07475

56. P1,P4-Bis(5'-Uridyl)-Tetraphosphate Uridylohydrolase, EC 3.6.1.17
   UppppU + H2O => UTP + H+ + UMP  (cytosol)
   Genes: abi:Aboo_0905

57. CTP synthase, EC 6.3.4.2
   H2O + ATP + L-Glutamine + UTP => ADP + Phosphate + L-Glutamate + CTP + 2 H+  (cytosol)
   Genes: srat:FY406_03805

58. Utp:Ammonia Ligase (Adp-Forming), EC 6.3.4.2
   ATP + NH3 + UTP => ADP + Phosphate + CTP + 2 H+  (cytosol)
   Genes: srat:FY406_03805

59. ODCase, EC 4.1.1.23
   H+ + Orotidylic acid => CO2 + UMP  (cytosol)
   Genes: srat:FY406_09560

60. 3-Hydroxypropionate:Nadp+ Oxidoreductase, EC 1.1.1.-, 1.1.1.298
   Hydracrylic acid + NADP <=> 3-Oxopropanoate + NADPH + H+  (cytosol)
   Genes: srat:FY406_08715 or pnl:PNK_0999

Genes: tfa:BW733_11380, srat:FY406_05560, bprc:D521_1445, taci:TDSAC_0959, srat:FY406_04655, srat:FY406_09650, srat:FY406_09635, srat:FY406_09145, srat:FY406_00390, cow:Calow_1168, srat:FY406_09565, srat:FY406_03805, haxi:HAALTHF_04080n, srat:FY406_08075, ere:EUBREC_0732, srat:FY406_08080, nma:NMA1129, sfa:Sfla_2548, srat:FY406_05940, ntr:B0W44_04475, srat:FY406_01555, paee:R70331_06225, llm:llmg_0192, spat:A0O21_05090, bih:BIP78_1623, jpo:G7058_09485, srat:FY406_00455, srat:FY406_00460, abi:Aboo_1160, srat:FY406_09135, sagp:V193_04415, srat:FY406_06205, srat:FY406_00795, srat:FY406_06390, srat:FY406_07475, srat:FY406_00010, srat:FY406_09555, abi:Aboo_0905, srat:FY406_09560, srat:FY406_08070, srat:FY406_08065, srat:FY406_06150, srat:FY406_08715, pnl:PNK_0999, srat:FY406_08400, srat:FY406_09525, srat:FY406_08970